One subsystem of 488.146 (emmamglass/reconstructor), a genome-scale metabolic model of Neisseria mucosa: 3 reactions and 2 genes.
The model file names no subsystems; reactions are grouped by the subsystem or pathway that their identifiers have in BiGG, VMH, KEGG or MetaCyc, so a group may be only a fragment of its pathway.
The model names genes by KEGG entries, such as nsi:A6J88_00015. These are probably homologs, not this organism's own genes.

1. (R,R)-Butane-2,3-diol:NAD+ oxidoreductase, EC 1.1.1.4
   BDOH + NAD <=> ACTN + NADH + H+  (cytosol)
   Genes: nsi:A6J88_00015

2. (R)-Acetoin:NAD+ oxidoreductase, EC 1.1.1.303
   (-)-acetoin + NAD <=> DTYL + NADH + H+  (cytosol)
   Genes: nsi:A6J88_00015

3. butanal dehydrogenase, EC 1.2.1.10, 1.2.1.57, 1.2.1.87
   Butanal + NAD + CoA <=> Butyryl-CoA + NADH + H+  (cytosol)
   Genes: nfv:FAH67_08100

Subsystem: Butanoate metabolism